# De Novo Triacylglycerol Biosynthesis TG(i-19:0/a-21:0/i-17:0) (SMP0163700)

Organism: Bos taurus
Category: Metabolite Pathway / Metabolic
Propagated by homology from SMP0039697

## Description
A triglyceride (TG, triacylglycerol, TAG, or triacylglyceride) is an ester derived from glycerol and three fatty acids. Triglycerides are the main constituents of body fat in humans and other animals, as well as vegetable fat. They are also present in the blood to enable the bidirectional transference of adipose fat and blood glucose from the liver, and are a major component of human skin oils. (Wikipedia) De novo biosynthesis of triglycerides is also known as the phosphatidic acid pathway, and it is mainly associated with the liver and adipose tissue. All membrane-localized enzymes are coloured dark green in the image. First, dihydroxyacetone phosphate (or glycerone phosphate) from glycolysis is used by the cytosolic enzyme glycerol-3-phosphate dehydrogenase [NAD(+)] to synthesize sn-glycerol 3-phosphate. Second, the mitochondrial outer membrane enzyme glycerol-3-phosphate acyltransferase esterifies an acyl-group to the sn-1 position of sn-glycerol 3-phosphate to form 1-acyl-sn-glycerol 3-phosphate (lysophosphatidic acid or LPA). The next three steps are localized to the endoplasmic reticulum membrane. The enzyme 1-acyl-sn-glycerol-3-phosphate acyltransferase converts LPA into phosphatidic acid (1,2-diacyl-sn-glycerol 3-phosphate) by esterifying an acyl-group to the sn-2 position of the glycerol backbone. Next, magnesium-dependent phosphatidate phosphatase catalyzes the conversion of phosphatidic acid into diacylglycerol. Last, the enzyme diacylglycerol O-acyltransferase synthesizes triacylglycerol from diacylglycerol and a fatty acyl-CoA.

## Proteins
Glycerol-3-phosphate dehydrogenase [NAD(+)], cytoplasmic (GPD1, Q5EA88)

## Metabolites
Anteisoheneicosanoyl-CoA; Coenzyme A; DG(i-19:0/a-21:0/0:0); Dihydroxyacetone phosphate; Glycerol 3-phosphate; Hydrogen Ion; Isoheptadecanoyl-CoA; Isononadecanoyl-CoA; LysoPA(i-19:0/0:0); NAD; NADH; PA(i-19:0/a-21:0); Phosphate; TG(i-19:0/a-21:0/i-17:0); Water

## Reactions among these elements
1. Dihydroxyacetone phosphate + NADH => Glycerol 3-phosphate + NAD; catalysed by Glycerol-3-phosphate dehydrogenase [NAD(+)], cytoplasmic (GPD1)
2. Isononadecanoyl-CoA + Glycerol 3-phosphate => Coenzyme A + LysoPA(i-19:0/0:0); catalysed by Glycerol-3-phosphate acyltransferase (GNPAT), glycerol-3-phosphate acyltransferase
3. LysoPA(i-19:0/0:0) + Anteisoheneicosanoyl-CoA => Coenzyme A + PA(i-19:0/a-21:0); catalysed by 1-Acyl-sn-glycerol-3-phosphate acyltransferase
4. PA(i-19:0/a-21:0) + Water => DG(i-19:0/a-21:0/0:0) + Phosphate; catalysed by Phosphatidate phosphatase
5. DG(i-19:0/a-21:0/0:0) + Isoheptadecanoyl-CoA => TG(i-19:0/a-21:0/i-17:0) + Coenzyme A; catalysed by Diacylglycerol O-acyltransferase

## References
PMID 16305752, PMID 16276094, PMID 11860120, PMID 19393038, PMID 11827942, PMID 12077321